One subsystem of Halomonas_elongata_DL7_SEED_model (elenagasl/regolith-fertilization-models), a genome-scale metabolic model of Halomonas elongata: 9 reactions and 8 genes.
The model file names no subsystems; reactions are grouped by the subsystem or pathway that their identifiers have in BiGG, VMH, KEGG or MetaCyc, so a group may be only a fragment of its pathway.

1. D ribulose 5 phosphate formate lyase L 3 4 dihydroxybutan 2 one 4 phosphate forming, EC 4.1.99.12
   D-Ribulose5-phosphate -> Formate + H+ + 3-4-dihydroxy-2-butanone4-phosphate  (cytosol_0)
   Genes: fig|2746.29.peg.2874 and (fig|2746.29.peg.94 or fig|2746.29.peg.2874)

2. 5 amino 6 D ribitylaminouracil butanedionetransferase, EC 2.5.1.78
   4--1-D-Ribitylamino-5-aminouracil + 3-4-dihydroxy-2-butanone4-phosphate <-> 2 H2O + Phosphate + H+ + 6-7-Dimethyl-8--1-D-ribityllumazine  (cytosol_0)
   Genes: fig|2746.29.peg.2873

3. 6 7 Dimethyl 8 1 D ribityllumazine 6 7 dimethyl 8 1 D ribityllumazine 2 3 butanediyltransferase, EC 2.5.1.9
   H+ + 2 6-7-Dimethyl-8--1-D-ribityllumazine -> Riboflavin + 4--1-D-Ribitylamino-5-aminouracil  (cytosol_0)
   Genes: fig|2746.29.peg.2226

4. ATP:riboflavin 5'-phosphotransferase, EC 2.7.1.26
   ATP + Riboflavin <-> ADP + FMN + H+  (cytosol_0)
   Genes: fig|2746.29.peg.336 and fig|2746.29.peg.336

5. ATP:FMN adenylyltransferase, EC 2.7.7.2
   ATP + FMN -> PPi + FAD  (cytosol_0)
   Genes: fig|2746.29.peg.336 and fig|2746.29.peg.336

6. GTP 7 8 8 9 dihydrolase diphosphate forming, EC 3.5.4.25
   3 H2O + GTP -> PPi + Formate + 3 H+ + 2,5-Diamino-6-(5'-phosphoribosylamino)-4-pyrimidineone  (cytosol_0)
   Genes: fig|2746.29.peg.2874 or fig|2746.29.peg.94

7. 2 5 Diamino 6 hydroxy 4 5 phosphoribosylamino pyrimidine 2 aminohydrolase, EC 3.5.4.26
   H2O + H+ + 2,5-Diamino-6-(5'-phosphoribosylamino)-4-pyrimidineone -> NH3 + 5-Amino-6--5-phosphoribosylaminouracil  (cytosol_0)
   Genes: (fig|2746.29.peg.2875 and fig|2746.29.peg.2875) or (fig|2746.29.peg.79 or fig|2746.29.peg.1617)

8. 5-amino-6-(5-phosphoribitylamino)uracil:NADP+ 1'-oxidoreductase, EC 1.1.1.193
   NADP + 5-Amino-6--5-phosphoribitylaminouracil <-> NADPH + H+ + 5-Amino-6--5-phosphoribosylaminouracil  (cytosol_0)
   Genes: fig|2746.29.peg.2875 or fig|2746.29.peg.2875

9. pyrimidine phosphatase, EC 3.1.3.-, 3.1.3.104
   5-Amino-6--5-phosphoribitylaminouracil + H2O -> Phosphate + 4--1-D-Ribitylamino-5-aminouracil  (cytosol_0)
   Genes: unknown gene

Genes: fig|2746.29.peg.2874, fig|2746.29.peg.94, fig|2746.29.peg.336, fig|2746.29.peg.2873, fig|2746.29.peg.2226, fig|2746.29.peg.2875, fig|2746.29.peg.79, fig|2746.29.peg.1617

Subsystem: Riboflavin metabolism